Biosynthesis of nucleotide sugars - Roseomonas gilardii
KEGG pathway rgi01250
Organism: Roseomonas gilardii (Prokaryotes > Bacteria > Alphaproteobacteria > Roseomonas)
Projected from a reference pathway through KEGG orthologs, so not all of it need apply to this organism.
Class: Pathway map

[UDP-MurNAc biosynthesis, Fru-6P => UDP-MurNAc (module M00995, complete in this genome)]
1) D-Fructose 6-phosphate => D-Glucosamine 6-phosphate. L-Glutamine + D-Fructose 6-phosphate <=> L-Glutamate + D-Glucosamine 6-phosphate (R00768, EC 2.6.1.16). Catalysed by glutamine---fructose-6-phosphate transaminase (isomerizing): RGI145_12720.
2) D-Glucosamine 6-phosphate => alpha-D-Glucosamine 1-phosphate. alpha-D-Glucosamine 1-phosphate <=> D-Glucosamine 6-phosphate (R02060, EC 5.4.2.10). Catalysed by phosphoglucosamine mutase: RGI145_10690.
3) alpha-D-Glucosamine 1-phosphate => N-Acetyl-alpha-D-glucosamine 1-phosphate. Acetyl-CoA + alpha-D-Glucosamine 1-phosphate <=> CoA + N-Acetyl-alpha-D-glucosamine 1-phosphate (R05332, EC 2.3.1.157). Catalysed by bifunctional UDP-N-acetylglucosamine pyrophosphorylase / glucosamine-1-phosphate N-acetyltransferase: RGI145_12725.
4) N-Acetyl-alpha-D-glucosamine 1-phosphate => UDP-N-acetyl-alpha-D-glucosamine. UTP + N-Acetyl-alpha-D-glucosamine 1-phosphate <=> Diphosphate + UDP-N-acetyl-alpha-D-glucosamine (R00416, EC 2.7.7.23). Catalysed by bifunctional UDP-N-acetylglucosamine pyrophosphorylase / glucosamine-1-phosphate N-acetyltransferase: RGI145_12725.
5) UDP-N-acetyl-alpha-D-glucosamine => UDP-N-acetyl-3-(1-carboxyvinyl)-D-glucosamine. Phosphoenolpyruvate + UDP-N-acetyl-alpha-D-glucosamine <=> UDP-N-acetyl-3-(1-carboxyvinyl)-D-glucosamine + Orthophosphate (R00660, EC 2.5.1.7). Catalysed by UDP-N-acetylglucosamine 1-carboxyvinyltransferase: RGI145_12240.
6) UDP-N-acetyl-3-(1-carboxyvinyl)-D-glucosamine => UDP-N-acetylmuramate. UDP-N-acetylmuramate + NAD+ <=> UDP-N-acetyl-3-(1-carboxyvinyl)-D-glucosamine + NADH + H+ (R03191, EC 1.3.1.98). Catalysed by UDP-N-acetylmuramate dehydrogenase: RGI145_13345. Alternatively: UDP-N-acetylmuramate + NADP+ <=> UDP-N-acetyl-3-(1-carboxyvinyl)-D-glucosamine + NADPH + H+ (R03192, EC 1.3.1.98). Catalysed by UDP-N-acetylmuramate dehydrogenase: RGI145_13345.

[dTDP-L-Rha biosynthesis, Glc-1P => dTDP-L-Rha (module M00793, complete in this genome)]
1) D-Glucose 1-phosphate => dTDP-glucose. dTTP + D-Glucose 1-phosphate <=> Diphosphate + dTDP-glucose (R02328, EC 2.7.7.24). Catalysed by glucose-1-phosphate thymidylyltransferase: RGI145_18340, RGI145_22795.
2) dTDP-glucose => dTDP-4-oxo-6-deoxy-D-glucose. dTDP-glucose <=> dTDP-4-oxo-6-deoxy-D-glucose + H2O (R06513, EC 4.2.1.46). Catalysed by dTDP-glucose 4,6-dehydratase: RGI145_18345, RGI145_22805.
3) dTDP-4-oxo-6-deoxy-D-glucose <=> dTDP-4-dehydro-beta-L-rhamnose (R06514, EC 5.1.3.13). Catalysed by dTDP-4-dehydrorhamnose 3,5-epimerase: RGI145_01320, RGI145_22810.
4) dTDP-4-dehydro-beta-L-rhamnose => dTDP-L-rhamnose. dTDP-L-rhamnose + NADP+ <=> dTDP-4-dehydro-beta-L-rhamnose + NADPH + H+ (R02777, EC 1.1.1.133). Catalysed by dTDP-4-dehydrorhamnose reductase: RGI145_22800.

[GDP-Man biosynthesis, Fru-6P => GDP-Man (module M01000, complete in this genome)]
1) D-Fructose 6-phosphate <=> D-Mannose 6-phosphate. D-Mannose 6-phosphate <=> D-Fructose 6-phosphate (R00772, EC 5.3.1.8). Catalysed by mannose-1-phosphate guanylyltransferase / mannose-6-phosphate isomerase: RGI145_10925.
2) D-Mannose 6-phosphate <=> D-Mannose 1-phosphate (R01818, EC 5.4.2.8). Catalysed by phosphomannomutase: RGI145_05530.
3) D-Mannose 1-phosphate => GDP-mannose. GTP + D-Mannose 1-phosphate <=> Diphosphate + GDP-mannose (R00885, EC 2.7.7.13). Catalysed by mannose-1-phosphate guanylyltransferase / mannose-6-phosphate isomerase: RGI145_10925.

[GDP-D-Rha biosynthesis, GDP-Man => GDP-D-Rha (module M01018, complete in this genome)]
1) GDP-mannose => GDP-4-dehydro-6-deoxy-D-mannose. GDP-mannose <=> GDP-4-dehydro-6-deoxy-D-mannose + H2O (R00888, EC 4.2.1.47). Catalysed by GDPmannose 4,6-dehydratase: RGI145_01430.
2) GDP-4-dehydro-6-deoxy-D-mannose => GDP-6-deoxy-D-mannose. GDP-6-deoxy-D-mannose + NAD+ <=> GDP-4-dehydro-6-deoxy-D-mannose + NADH + H+ (R03397, EC 1.1.1.281). Catalysed by GDP-4-dehydro-6-deoxy-D-mannose reductase: RGI145_01425. Alternatively: GDP-6-deoxy-D-mannose + NADP+ <=> GDP-4-dehydro-6-deoxy-D-mannose + NADPH + H+ (R03399, EC 1.1.1.281). Catalysed by GDP-4-dehydro-6-deoxy-D-mannose reductase: RGI145_01425.

[UDP-GlcA/GalA biosynthesis, UDP-Glc => UDP-GlcA => UDP-GalA (module M00999, complete in this genome)]
1) UDP-glucose => UDP-glucuronate. UDP-glucose + H2O + 2 NAD+ <=> UDP-glucuronate + 2 NADH + 2 H+ (R00286, EC 1.1.1.22). Catalysed by UDPglucose 6-dehydrogenase: RGI145_05535.
2) UDP-glucuronate <=> UDP-D-galacturonate (R01385, EC 5.1.3.6). Catalysed by UDP-glucuronate 4-epimerase: RGI145_18005.

[ADP-LDmanHep biosynthesis, sedoheptulose-7P => ADP-LDmanHep (module M00064, partly present)]
1) Sedoheptulose 7-phosphate <=> D-glycero-beta-D-manno-Heptose 7-phosphate (R05645, EC 5.3.1.28). Catalysed by D-sedoheptulose 7-phosphate isomerase: RGI145_09835, RGI145_10215.
2) D-glycero-beta-D-manno-Heptose 7-phosphate => D-glycero-beta-D-manno-Heptose 1,7-bisphosphate. ATP + D-glycero-beta-D-manno-Heptose 7-phosphate <=> ADP + D-glycero-beta-D-manno-Heptose 1,7-bisphosphate (R05646, EC 2.7.1.167). Catalysed by D-beta-D-heptose 7-phosphate kinase / D-beta-D-heptose 1-phosphate adenosyltransferase: RGI145_04150.
3) D-glycero-beta-D-manno-Heptose 1,7-bisphosphate => D-glycero-beta-D-manno-Heptose 1-phosphate. Reaction R05647. No gene is listed for this step.
4) D-glycero-beta-D-manno-Heptose 1-phosphate => ADP-D-glycero-beta-D-manno-heptose. ATP + D-glycero-beta-D-manno-Heptose 1-phosphate <=> Diphosphate + ADP-D-glycero-beta-D-manno-heptose (R05644, EC 2.7.7.70). Catalysed by D-beta-D-heptose 7-phosphate kinase / D-beta-D-heptose 1-phosphate adenosyltransferase: RGI145_04150.
5) ADP-D-glycero-beta-D-manno-heptose <=> ADP-L-glycero-beta-D-manno-heptose (R05176, EC 5.1.3.20). Catalysed by ADP-L-glycero-D-manno-heptose 6-epimerase: RGI145_03215.

[CMP-KDO biosynthesis, ribulose-5P => CMP-KDO (module M00063, partly present)]
1) D-Ribulose 5-phosphate => D-Arabinose 5-phosphate. D-Arabinose 5-phosphate <=> D-Ribulose 5-phosphate (R01530, EC 5.3.1.13). Catalysed by arabinose-5-phosphate isomerase: RGI145_07170.
2) D-Arabinose 5-phosphate => 3-Deoxy-D-manno-octulosonate 8-phosphate. 3-Deoxy-D-manno-octulosonate 8-phosphate + Orthophosphate <=> Phosphoenolpyruvate + D-Arabinose 5-phosphate + H2O (R03254, EC 2.5.1.55). Catalysed by 2-dehydro-3-deoxyphosphooctonate aldolase (KDO 8-P synthase): RGI145_09025.
3) 3-Deoxy-D-manno-octulosonate 8-phosphate => 3-Deoxy-D-manno-octulosonate. Reaction R03350. No gene is listed for this step.
4) 3-Deoxy-D-manno-octulosonate => CMP-3-deoxy-D-manno-octulosonate. CTP + 3-Deoxy-D-manno-octulosonate <=> Diphosphate + CMP-3-deoxy-D-manno-octulosonate (R03351, EC 2.7.7.38). Catalysed by 3-deoxy-manno-octulosonate cytidylyltransferase (CMP-KDO synthetase): RGI145_01490.

[UDP-MurNAc biosynthesis, anhMurNAc => UDP-MurNAc (module M00996, partly present)]
1) 1,6-Anhydro-N-acetyl-beta-muramate => N-Acetylmuramic acid 6-phosphate. ATP + 1,6-Anhydro-N-acetyl-beta-muramate + H2O <=> ADP + N-Acetylmuramic acid 6-phosphate (R12755, EC 2.7.1.170). Catalysed by anhydro-N-acetylmuramic acid kinase: RGI145_03970, RGI145_13105.
2) N-Acetylmuramic acid 6-phosphate => N-Acetylmuramate. Reaction R11785. No gene is listed for this step.
3) N-Acetylmuramate => N-Acetylmuramic acid alpha-1-phosphate. N-Acetylmuramate + ATP <=> N-Acetylmuramic acid alpha-1-phosphate + ADP (R11024, EC 2.7.1.221). Catalysed by N-acetylmuramate 1-kinase: RGI145_02980.
4) N-Acetylmuramic acid alpha-1-phosphate => UDP-N-acetylmuramate. N-Acetylmuramic acid alpha-1-phosphate + UTP <=> UDP-N-acetylmuramate + Diphosphate (R11025, EC 2.7.7.99). Catalysed by N-acetyl-alpha-D-muramate 1-phosphate uridylyltransferase: RGI145_02985.

[UDP-Glc biosynthesis, Glc => UDP-Glc (module M00549, partly present)]
1) alpha-D-Glucose => alpha-D-Glucose 6-phosphate. ATP + alpha-D-Glucose <=> ADP + alpha-D-Glucose 6-phosphate (R01786, EC 2.7.1.2). Catalysed by glucokinase: RGI145_15005.
2) alpha-D-Glucose 6-phosphate => D-Glucose 1-phosphate. Reaction R00959. No gene is listed for this step.
3) D-Glucose 1-phosphate => UDP-glucose. UTP + D-Glucose 1-phosphate <=> Diphosphate + UDP-glucose (R00289, EC 2.7.7.9). Catalysed by UTP--glucose-1-phosphate uridylyltransferase: RGI145_05540.

[Further reactions]
- D-Glucose 1-phosphate => CDP-glucose. CTP + D-Glucose 1-phosphate <=> Diphosphate + CDP-glucose (R00956, EC 2.7.7.33). Catalysed by glucose-1-phosphate cytidylyltransferase: RGI145_01150.
- UDP-N-acetyl-alpha-D-glucosamine => UDP-N-acetyl-2-amino-2-deoxy-D-glucuronate. UDP-N-acetyl-alpha-D-glucosamine + 2 NAD+ + H2O <=> UDP-N-acetyl-2-amino-2-deoxy-D-glucuronate + 2 NADH + 2 H+ (R00421, EC 1.1.1.136). Catalysed by UDP-N-acetyl-D-glucosamine dehydrogenase: RGI145_02815.
- UDP-2-acetamido-2-deoxy-alpha-D-ribo-hex-3-uluronate => UDP-2-acetamido-3-amino-2,3-dideoxy-alpha-D-glucuronate. UDP-2-acetamido-2-deoxy-alpha-D-ribo-hex-3-uluronate + L-Glutamate <=> UDP-2-acetamido-3-amino-2,3-dideoxy-alpha-D-glucuronate + 2-Oxoglutarate (R10141, EC 2.6.1.98). Catalysed by UDP-2-acetamido-2-deoxy-ribo-hexuluronate aminotransferase: RGI145_02810.
- Sedoheptulose 7-phosphate <=> D-glycero-alpha-D-manno-Heptose 7-phosphate (R09769, EC 5.3.1.28). Catalysed by D-sedoheptulose 7-phosphate isomerase: RGI145_09835, RGI145_10215.
- UDP-N-acetyl-alpha-D-glucosamine <=> UDP-N-acetyl-D-mannosamine (R00420, EC 5.1.3.14). Catalysed by UDP-N-acetylglucosamine 2-epimerase (non-hydrolysing): RGI145_02830.
- UDP-glucose <=> UDP-alpha-D-galactose (R00291, EC 5.1.3.2). Catalysed by UDP-glucose 4-epimerase: RGI145_00160, RGI145_04840, RGI145_22770.
- D-Glucose 1-phosphate => ADP-glucose. ATP + D-Glucose 1-phosphate <=> Diphosphate + ADP-glucose (R00948, EC 2.7.7.27). Catalysed by glucose-1-phosphate adenylyltransferase: RGI145_15140.
- alpha-D-Glucose 6-phosphate <=> D-Fructose 6-phosphate (R13199, EC 5.3.1.9). Catalysed by glucose-6-phosphate isomerase: RGI145_16010.
- N-Acetyl-D-glucosamine => N-Acetyl-alpha-D-glucosamine 1-phosphate. N-Acetyl-D-glucosamine + ATP <=> N-Acetyl-alpha-D-glucosamine 1-phosphate + ADP (R08968, EC 2.7.1.162, 2.7.1.-). Catalysed by N-acetylmuramate 1-kinase: RGI145_02980.
- D-Fructose => D-Fructose 6-phosphate. ATP + D-Fructose <=> ADP + D-Fructose 6-phosphate (R00760, EC 2.7.1.4). Catalysed by fructokinase: RGI145_07265.

[Modules complete in this genome]
- dTDP-L-Rha biosynthesis, Glc-1P => dTDP-L-Rha (M00793)
- UDP-GlcNAc biosynthesis, prokaryotes, Fru-6P => UDP-GlcNAc (M00909)
- UDP-MurNAc biosynthesis, Fru-6P => UDP-MurNAc (M00995)
- UDP-GlcA/GalA biosynthesis, UDP-Glc => UDP-GlcA => UDP-GalA (M00999)
- GDP-Man biosynthesis, Fru-6P => GDP-Man (M01000)
- GDP-D-Rha biosynthesis, GDP-Man => GDP-D-Rha (M01018)
